AGORA2 Bacillus sp B jedd: Histidine metabolism
Organism: Bacillus sp B jedd
7 reactions and 14 genes.

1. Histidase, EC 4.3.1.3
   L-histidine → Ammonium + Urocanate  (cytosol)
   Genes: BN1002_RS17420 or BN1002_RS02220

2. Urocanase, EC 4.2.1.49
   Water + Urocanate → 4-Imidazolone-5-propanoate  (cytosol)
   Genes: BN1002_RS16580 or BN1002_RS17440

3. Imidazolonepropionase, EC 3.5.2.7
   4-Imidazolone-5-propanoate + Water → N-Formimidoyl-L-glutamate + proton  (cytosol)
   Genes: BN1002_RS17435 or BN1002_RS16575

4. formimidoylglutamase, EC 3.5.3.8
   N-Formimidoyl-L-glutamate + Water + proton → Formamide + L-glutamate  (cytosol)
   Genes: BN1002_RS16570

5. Histidinol-phosphate aminotransferase (EC 2.6.1.9)
   2-Oxoglutarate + L-Histidinol phosphate ⇌ L-glutamate + 3-(Imidazol-4-yl)-2-oxopropyl phosphate  (cytosol)
   Genes: BN1002_RS12080 and BN1002_RS12080

6. Imidazole Acetaldeyde Dehydrogenase, EC 1.2.1.3
   Water + imidazole-4-acetaldehyde + Nicotinamide adenine dinucleotide → 2 proton + imidazol-4-ylacetate + Nicotinamide adenine dinucleotide - reduced  (cytosol)
   Genes: BN1002_RS05560 or BN1002_RS16955 or BN1002_RS10285

7. iad[c] amidohydrolase, EC 3.5.1.4
   Water + Indole-3-acetamide → indole-3-acetate + Ammonium  (cytosol)
   Genes: (BN1002_RS06940 or BN1002_RS03225) or BN1002_RS02085

Genes: BN1002_RS16570, BN1002_RS17420, BN1002_RS02220, BN1002_RS12080, BN1002_RS05560, BN1002_RS16955, BN1002_RS10285, BN1002_RS06940, BN1002_RS03225, BN1002_RS02085, BN1002_RS17435, BN1002_RS16575, BN1002_RS16580, BN1002_RS17440